Cardiolipin Biosynthesis CL(a-13:0/a-13:0/i-13:0/24:0) (SMP0350176)

Organism: Homo sapiens
Category: Metabolite Pathway / Metabolic

Description
Cardiolipin (CL) is an important component of the inner mitochondrial membrane where it constitutes about 20% of the total lipid composition. It is essential for the optimal function of numerous enzymes that are involved in mitochondrial energy metabolism (Wikipedia). Cardiolipin biosynthesis occurs mainly in the mitochondria, but there also exists an alternative synthesis route for CDP-diacylglycerol that takes place in the endoplasmic reticulum. This second route may supplement this pathway. All membrane-localized enzymes are coloured dark green in the image. First, dihydroxyacetone phosphate (or glycerone phosphate) from glycolysis is used by the cytosolic enzyme glycerol-3-phosphate dehydrogenase [NAD(+)] to synthesize sn-glycerol 3-phosphate. Second, the mitochondrial outer membrane enzyme glycerol-3-phosphate acyltransferase esterifies an acyl-group to the sn-1 position of sn-glycerol 3-phosphate to form 1-acyl-sn-glycerol 3-phosphate (lysophosphatidic acid or LPA). Third, the enzyme 1-acyl-sn-glycerol-3-phosphate acyltransferase converts LPA into phosphatidic acid (PA or 1,2-diacyl-sn-glycerol 3-phosphate) by esterifying an acyl-group to the sn-2 position of the glycerol backbone. PA is then transferred to the inner mitochondrial membrane to continue cardiolipin synthesis. Fourth, magnesium-dependent phosphatidate cytidylyltransferase catalyzes the conversion of PA into CDP-diacylglycerol. Fifth, CDP-diacylglycerol--glycerol-3-phosphate 3-phosphatidyltransferase synthesizes phosphatidylglycerophosphate (PGP). Sixth, phosphatidylglycerophosphatase and protein-tyrosine phosphatase dephosphorylates PGP to form phosphatidylglycerol (PG). Last, cardiolipin synthase catalyzes the synthesis of cardiolipin by transferring a phosphatidyl group from a second CDP-diacylglycerol to PG. It requires a divalent metal cation cofactor.

Reactions among these elements
1. Dihydroxyacetone phosphate + NADH => Glycerol 3-phosphate + NAD; catalyst: Glycerol-3-phosphate dehydrogenase [NAD(+)], cytoplasmic (GPD1)
2. Anteisotridecanoyl-CoA + Glycerol 3-phosphate => Coenzyme A + LysoPA(a-13:0/0:0); catalyst: Glycerol-3-phosphate acyltransferase (GPAM)
3. LysoPA(a-13:0/0:0) + Anteisotridecanoyl-CoA => PA(a-13:0/a-13:0) + Coenzyme A; catalyst: 1-Acyl-sn-glycerol-3-phosphate acyltransferase epsilon (AGPAT5)
4. Cytidine triphosphate + PA(a-13:0/a-13:0) => Pyrophosphate + CDP-DG(a-13:0/a-13:0); catalyst: Phosphatidate cytidylyltransferase 2 (CDS2)
5. CDP-DG(a-13:0/a-13:0) + Glycerol 3-phosphate => PGP(a-13:0/a-13:0) + Cytidine monophosphate; catalyst: CDP-diacylglycerol--glycerol-3-phosphate 3-phosphatidyltransferase, mitochondrial (PGS1)

Proteins
Glycerol-3-phosphate dehydrogenase [NAD(+)], cytoplasmic (GPD1, P21695); 1-Acyl-sn-glycerol-3-phosphate acyltransferase epsilon (AGPAT5, Q9NUQ2); Phosphatidate cytidylyltransferase 2 (CDS2, O95674); CDP-diacylglycerol--glycerol-3-phosphate 3-phosphatidyltransferase, mitochondrial (PGS1, Q32NB8); Phosphatidylglycerophosphatase and protein-tyrosine phosphatase 1 (PTPMT1, Q8WUK0); Cardiolipin synthase (CRLS1, Q9UJA2); Glycerol-3-phosphate acyltransferase

Genes in the diagram
GPAM

Metabolites
Anteisotridecanoyl-CoA; CDP-DG(a-13:0/a-13:0); Coenzyme A; Cytidine monophosphate; Cytidine triphosphate; Dihydroxyacetone phosphate; Glycerol 3-phosphate; Hydrogen Ion; LysoPA(a-13:0/0:0); NAD; NADH; PA(a-13:0/a-13:0); PG(16:0/16:0); PGP(a-13:0/a-13:0); Phosphate; Pyrophosphate; Water

References
PMID 16678169, PMID 21173190, PMID 22409430, PMID 16460752, PMID 24549054, PMID 7772607, PMID 14702039, PMID 17974005